Pyruvate metabolism in Peptostreptococcus anaerobius (metagenomic species pangenome msp_0935)
Subsystem of Gut microbiome atlas model msp_0935, a genome-scale metabolic model of Peptostreptococcus anaerobius (metagenomic species pangenome msp_0935). It holds 14 reactions.
The model file names no subsystems; reactions are grouped by the subsystem or pathway that their identifiers have in BiGG, VMH, KEGG or MetaCyc, so a group may be only a fragment of its pathway.

1. ATP:pyruvate,orthophosphate phosphotransferase (rxn00151), EC 2.7.9.1
   PPi + AMP + Phosphoenolpyruvate => ATP + Phosphate + Pyruvate + H+  (cytosol)

2. Acetyl-CoA:formate C-acetyltransferase (rxn00157), EC 2.3.1.54
   CoA + Pyruvate => Acetyl-CoA + Formate  (cytosol)

3. Acetyl-CoA:propanoate CoA-transferase (rxn00677), EC 2.8.3.1
   Acetyl-CoA + Propionate <=> Acetate + Propionyl-CoA  (cytosol)

4. (S)-Malate:NADP+ oxidoreductase(oxaloacetate-decarboxylating) (rxn00159), EC 1.1.1.38, 1.1.1.39, 1.1.1.40, 4.1.1.3
   NAD + L-Malate <=> NADH + CO2 + Pyruvate  (cytosol)

5. (S)-Malate:NADP+ oxidoreductase(oxaloacetate-decarboxylating) (rxn00161), EC 1.1.1.38, 1.1.1.39, 1.1.1.40, 4.1.1.3
   NADP + L-Malate <=> NADPH + CO2 + Pyruvate  (cytosol)

6. (R)-Lactate:NAD+ oxidoreductase (rxn00500), EC 1.1.1.28
   NADH + Pyruvate + H+ => NAD + D-Lactate  (cytosol)

7. (R)-Lactate:ferricytochrome-c 2-oxidoreductase (rxn00146), EC 1.1.2.4, 1.1.2.5
   2 Cytochrome c3+ + D-Lactate => Pyruvate + 2 H+ + 2 Cytochrome c2+  (cytosol)

8. Acetyl adenylate:CoA ligase (AMP-forming) (rxn00176), EC 6.2.1.1
   CoA + Acetyl adenylate => AMP + Acetyl-CoA  (cytosol)

9. Acetate:CoA ligase (AMP-forming) (rxn00226), EC 6.2.1.1
   PPi + Acetyl adenylate => ATP + Acetate + H+  (cytosol)

10. Orthophosphate:oxaloacetate carboxyl-lyase (phosphorylating) (rxn00251), EC 4.1.1.31
   H2O + CO2 + Phosphoenolpyruvate => Phosphate + Oxaloacetate + 2 H+  (cytosol)

11. S-(2-Hydroxyacyl)glutathione hydrolase (rxn01274), EC 3.1.2.6
   H2O + (R)-S-Lactoylglutathione => GSH + H+ + D-Lactate  (cytosol)

12. NTP:pyruvate O2-phosphotransferase (rxn01667), EC 2.7.1.40
   Phosphoenolpyruvate + NDP => Pyruvate + NTP  (cytosol)

13. (R)-S-Lactoylglutathione methylglyoxal-lyase (isomerizing) (rxn01834), EC 4.4.1.5
   (R)-S-Lactoylglutathione => GSH + 2-Oxopropanal  (cytosol)

14. (R)-Lactaldehyde:NAD+ oxidoreductase (rxn01831), EC 1.1.1.78, 1.1.1.79, 1.1.1.21
   NADH + H+ + 2-Oxopropanal => NAD + D-Lactaldehyde  (cytosol)